blankName (saracardoso/Metabolic_Models): Metabolism of other amino acids
Organism: Homo sapiens
12 reactions and 9 genes.

reaction | equation | compartment | EC | gene rule | PMID
MAR07128 | ATP + H+ + selenate => adenylylselenate + PPi | cytosol | 2.7.7.4 | PAPSS1 or PAPSS2 | -
MAR07129 | adenylylselenate + ATP => 3-phosphoadenylylselenate + ADP + H+ | cytosol | 2.7.1.25 | PAPSS1 or PAPSS2 | -
MAR07130 | 3-phosphoadenylylselenate + NADPH => H+ + NADP+ + PAP + selenite | cytosol | - | - | -
MAR07131 | 4 H+ + 3 NADPH + selenite <=> 3 H2O + 3 NADP+ + selenide | cytosol | 1.8.1.9 | TXNRD2 or TXNRD3 or TXNRD1 | -
MAR07133 | alanine + H+ + pyridoxal-phosphate + selenide <=> pyridoxine-phosphate + selenocysteine | cytosol | 4.4.1.16 | SCLY | -
MAR07140 | H+ + SAH + se-methyl-L-selenocysteine <=> SAM + selenocysteine | cytosol | 2.1.1.9 | - | -
MAR07137 | H2O + selenomethionine <=> 2-oxobutyrate + H+ + methaneselenol + NH3 | cytosol | 4.4.1.1 | CTH | -
MAR07141 | H2O + se-methyl-L-selenocysteine => H+ + methaneselenol + NH3 + pyruvate | cytosol | 4.4.1.16 | SCLY | -
MAR07647 | D-alanine + H2O + O2 => H+ + H2O2 + NH3 + pyruvate | peroxisome | 1.4.3.3 | DAO | - Closed in the default model.
MAR08689 | D-arginine + H2O + O2 => 5-guanidino-2-oxopentanoate + H+ + H2O2 + NH3 | peroxisome | 1.4.3.3 | DAO | -
MAR08690 | D-ornithine + H2O + O2 => 5-amino-2-oxopentanoic acid + H+ + H2O2 + NH3 | peroxisome | 1.4.3.3 | DAO | -
MAR13083 | H+ + hypotaurine + NADH + O2 => H2O + NAD+ + taurine | cytosol | - | FMO1 | 32156684 Closed in the default model.